Reactions with no subsystem in Lactobacillus sp. UMNPBX2 (part 1 of 2)
Subsystem of Lactobacillus sp. UMNPBX2 (Tjmoutinho/Lactobacillus), a genome-scale metabolic model of Lactobacillus sp. UMNPBX2. It holds 270 reactions and 203 genes.

- H2O + N-Acyl-L-aspartate <-> L-Aspartate + Carboxylic acid in the cytosol. N-Acyl-L-aspartate amidohydrolase (EC 3.5.1.15), encoded by 2042045_._3_._peg_._2043.
- H2O + gly-asp-L <-> Glycine + L-Aspartate in the cytosol. aminopeptidase (EC 3.4.13.18), encoded by 2042045_._3_._peg_._1487 or 2042045_._3_._peg_._123.
- H2O + Gly-Phe <-> Glycine + L-Phenylalanine in the cytosol. Gly-Phe aminopeptidase (EC 3.4.11.2), encoded by 2042045_._3_._peg_._1487 or 2042045_._3_._peg_._123.
- H2O + L-alanylglycine <-> Glycine + L-Alanine in the cytosol. aminopeptidase (EC 3.4.13.18), encoded by 2042045_._3_._peg_._1487 or 2042045_._3_._peg_._123.
- H2O + Gly-Tyr <-> Glycine + L-Tyrosine in the cytosol. Gly-Try aminopeptidase (EC 3.4.11.2), encoded by 2042045_._3_._peg_._1487 or 2042045_._3_._peg_._123.
- H2O + Gly-Gln <-> Glycine + L-Glutamine in the cytosol. aminopeptidase (EC 3.4.13.18), encoded by 2042045_._3_._peg_._1487 or 2042045_._3_._peg_._123.
- H2O + Gly-Cys <-> Glycine + L-Cysteine in the cytosol. Gly-Cys aminopeptidase (EC 3.4.11.2), encoded by 2042045_._3_._peg_._1487 or 2042045_._3_._peg_._123.
- H2O + gly-glu-L <-> L-Glutamate + Glycine in the cytosol. methionyl aminopeptidase, encoded by 2042045_._3_._peg_._1487 or 2042045_._3_._peg_._123.
- ATP + L-Glutamate + 10-Formyltetrahydrofolate -> ADP + Phosphate + H+ + 10-Formyl-THF-L-glutamate in the cytosol. 10-Formyltetrahydrofolate:L-glutamate ligase (ADP-forming) (EC 6.3.2.12, 6.3.2.17), encoded by 2042045_._3_._peg_._136 and 2042045_._3_._peg_._136.
- H2O + ala-L-glu-L <-> L-Glutamate + L-Alanine in the cytosol. methionyl aminopeptidase, encoded by 2042045_._3_._peg_._1487 or 2042045_._3_._peg_._123.
- 2-Oxoglutarate + 4-Hydroxy-L-glutamate <-> L-Glutamate + 4-Hydroxy-2-oxoglutarate in the cytosol. 4-Hydroxy-L-glutamate:2-oxoglutarate aminotransferase (EC 2.6.1.23), encoded by 2042045_._3_._peg_._1308 or 2042045_._3_._peg_._1799 or 2042045_._3_._peg_._2054.
- ATP + L-Glutamate + H+ <-> ADP + L-Glutamyl 1-phosphate in the cytosol. ATP:L-glutamate 1-phosphotransferase (EC 2.7.2.13), encoded by 2042045_._3_._peg_._1058.
- 41.2914 ATP + 0.00793966 NAD + 0.00793966 NADP + 0.00793966 CoA + 0.00793966 FAD + 0.00793966 Pyridoxal phosphate + 0.00793966 S-Adenosyl-L-methionine + 0.261005 L-Glutamate + 0.00793966 Heme + 0.00793966 Mn2+ + 0.409331 Glycine + 0.00793966 Zn2+ + 0.267561 L-Alanine + 0.0424026 GTP + 0.323695 L-Lysine + 0.148326 L-Aspartate + 0.00793966 GSH + 0.00793966 Sulfate + 0.193398 L-Arginine + 0.0261242 CTP + 0.261005 L-Glutamine + 0.216753 L-Serine + 0.00793966 TPP + 0.00793966 Cu2+ + 0.113498 L-Methionine + 0.0282247 UTP + 0.00793966 Ca2+ + 0.0544956 L-Tryptophan + 0.176189 L-Phenylalanine + 41.257 H+ + 0.11104 L-Tyrosine + 0.056954 L-Cysteine + 0.00793966 Tetrahydrofolate + 0.00793966 Cl- + 0.34746 L-Leucine + 0.0180514 dATP + 0.00793966 Putrescine + 0.0819482 L-Histidine + 0.161028 L-Proline + 0.148326 L-Asparagine + 0.00793966 Co2+ + 0.307716 L-Valine + 0.186842 L-Threonine + 0.00793966 Calomide + 0.00793966 10-Formyltetrahydrofolate + 0.00793966 K+ + 0.00793966 Riboflavin + 0.00882679 dGTP + 0.00793966 Mg + 0.00793966 Spermidine + 0.270429 L-Isoleucine + 0.00793966 5-Methyltetrahydrofolate + 0.00882679 dCTP + 0.0180514 TTP + 0.00793966 Siroheme + 0.00180606 Bactoprenyl diphosphate + 0.00793966 Fe2+ + 0.00793966 fe3 + 0.00180606 tcam + 0.00793966 ACP + 0.00793966 2-Demethylmenaquinone 8 + 0.00793966 Menaquinone 8 + 0.00858713 phosphatidylethanolamine dioctadecanoyl + 0.00858713 Phosphatidylglycerol dioctadecanoyl + 0.00793966 Ubiquinone-8 + 0.00180606 Peptidoglycan polymer (n subunits) + 0.00180606 glycerol teichoic acid (n=45), linked, unsubstituted + 0.00180606 glycerol teichoic acid (n=45), linked, D-ala substituted + 0.00180606 glycerol teichoic acid (n=45), linked, glucose substituted + 0.00858713 Diisoheptadecanoylphosphatidylethanolamine + 0.00858713 Dianteisoheptadecanoylphosphatidylethanolamine + 0.00858713 Diisoheptadecanoylphosphatidylglycerol + 0.00858713 Dianteisoheptadecanoylphosphatidylglycerol + 0.00180606 Stearoyllipoteichoic acid (n=24), linked, unsubstituted + 0.00180606 Isoheptadecanoyllipoteichoic acid (n=24), linked, unsubstituted + 0.00180606 Anteisoheptadecanoyllipoteichoic acid (n=24), linked, unsubstituted + 0.00180606 Stearoyllipoteichoic acid (n=24), linked, glucose substituted + 0.00180606 Isoheptadecanoyllipoteichoic acid (n=24), linked, glucose substituted + 0.00180606 Anteisoheptadecanoyllipoteichoic acid (n=24), linked, glucose substituted + 0.00180606 Stearoyllipoteichoic acid (n=24), linked, N-acetyl-D-glucosamine + 0.00180606 Isoheptadecanoyllipoteichoic acid (n=24), linked, N-acetyl-D-glucosamine + 0.00180606 Anteisoheptadecanoyllipoteichoic acid (n=24), linked, N-acetyl-D-glucosamine + 0.00180606 Stearoyllipoteichoic acid (n=24), linked, D-alanine substituted + 0.00180606 Isoheptadecanoyllipoteichoic acid (n=24), linked, D-alanine substituted + 0.00180606 Anteisoheptadecanoyllipoteichoic acid (n=24), linked, D-alanine substituted + 0.00858713 Stearoylcardiolipin (B. subtilis) + 0.00858713 Isoheptadecanoylcardiolipin (B. subtilis) + 0.00858713 Anteisoheptadecanoylcardiolipin (B. subtilis) + Protein biosynthesis + DNA replication + RNA transcription -> 45.354 H2O + 41.257 ADP + 41.2491 Phosphate + 0.184903 PPi + 0.00793966 Dimethylbenzimidazole + 0.00793966 Cobinamide + Biomass + 0.00793966 apo-ACP + 0.00722423 Peptidoglycan polymer (n-1 subunits) in the cytosol. GramPositiveBiomass auto biomass, no gene assigned.
- Undecaprenyl-diphospho-N-acetylmuramoyl--N-acetylglucosamine-L-ala-D-glu-meso-2-6-diaminopimeloyl-D-ala-D-ala + Peptidoglycan polymer (n-1 subunits) <-> Bactoprenyl diphosphate + Peptidoglycan polymer (n subunits) in the cytosol. Peptidoglycan subunit synthesis, encoded by 2042045_._3_._peg_._1174 or 2042045_._3_._peg_._663.
- Prenol-45n teichoic acid + Peptidoglycan polymer (n-1 subunits) -> H+ + Undecaprenylphosphate + glycerol teichoic acid (n=45), linked, unsubstituted in the cytosol. Teichoic acid (unsubstituted) export (EC 3.6.3.40), no gene assigned.
- Prenol-45n teichoic acid-glucose substituted + Peptidoglycan polymer (n-1 subunits) -> H+ + Undecaprenylphosphate + glycerol teichoic acid (n=45), linked, glucose substituted in the cytosol. Teichoic acid (glucose substituted) export (EC 3.6.3.40), no gene assigned.
- Prenol-45n teichoic acid-alanine substituted + Peptidoglycan polymer (n-1 subunits) -> H+ + Undecaprenylphosphate + glycerol teichoic acid (n=45), linked, D-ala substituted in the cytosol. Teichoic acid (D-alanine substituted) export (EC 3.6.3.40), no gene assigned.
- H2O + ala-L-Thr-L <-> L-Alanine + L-Threonine in the cytosol. methionyl aminopeptidase, encoded by 2042045_._3_._peg_._1487 or 2042045_._3_._peg_._123.
- H2O + Ala-Gln <-> L-Alanine + L-Glutamine in the cytosol. aminopeptidase (EC 3.4.13.18), encoded by 2042045_._3_._peg_._1487 or 2042045_._3_._peg_._123.
- H2O + ala-L-asp-L <-> L-Alanine + L-Aspartate in the cytosol. aminopeptidase (EC 3.4.13.18), encoded by 2042045_._3_._peg_._1487 or 2042045_._3_._peg_._123.
- H2O + Ala-His <-> L-Alanine + L-Histidine in the cytosol. aminopeptidase (EC 3.4.13.18), encoded by 2042045_._3_._peg_._1487 or 2042045_._3_._peg_._123.
- H2O + H+ + met-L-ala-L <-> L-Alanine + L-Methionine in the cytosol. methionyl aminopeptidase, encoded by 2042045_._3_._peg_._1487 or 2042045_._3_._peg_._123.
- H2O + Gly-Met <-> Glycine + L-Methionine in the cytosol. aminopeptidase (EC 3.4.13.18), encoded by 2042045_._3_._peg_._1487 or 2042045_._3_._peg_._123.
- H2O + Gly-Leu <-> Glycine + L-Leucine in the cytosol. Gly-Leu aminopeptidase (EC 3.4.11.2), encoded by 2042045_._3_._peg_._1487 or 2042045_._3_._peg_._123.
- H2O + Glycodeoxycholate <-> Glycine + Deoxycholate in the cytosol. Glycodeoxycholate amidohydrolase (EC 3.5.1.24), encoded by 2042045_._3_._peg_._805 or 2042045_._3_._peg_._876.
- H2O + gly-asn-L <-> Glycine + L-Asparagine in the cytosol. methionyl aminopeptidase, encoded by 2042045_._3_._peg_._1487 or 2042045_._3_._peg_._123.
- H2O + Taurodeoxycholate <-> Taurine + Deoxycholate in the cytosol. Taurodeoxycholate amidohydrolase (EC 3.5.1.24), encoded by 2042045_._3_._peg_._805 or 2042045_._3_._peg_._876.
- ATP + L-Tyrosine + L-Cysteine + 1-deoxy-D-xylulose5-phosphate -> H2O + CO2 + PPi + AMP + L-Alanine + 2 H+ + 4-Methyl-5--2-phosphoethyl-thiazole + 4-Hydroxy-benzylalcohol in the cytosol. thiazole phosphate synthesis, encoded by 2042045_._3_._peg_._1164.
- H2O + O-Acylcarnitine <-> Carboxylic acid + H+ + Carnitine in the cytosol. O-Acylcarnitine acylhydrolase (EC 3.1.1.28), encoded by 2042045_._3_._peg_._1035.
- H2O + Acyl-CoA <-> CoA + Carboxylic acid + 2 H+ in the cytosol. Acyl-CoA hydrolase (EC 3.1.2.18, 3.1.2.19, 3.1.2.20), encoded by 2042045_._3_._peg_._1643.
- H2O + Amide <-> NH3 + Carboxylic acid in the cytosol. rxn07056 (EC 3.5.1.1, 3.5.1.12, 3.5.1.19), encoded by 2042045_._3_._peg_._1232 or 2042045_._3_._peg_._616.
- CoA + Myristoyl-ACP <-> Myristoyl-CoA + ACP in the cytosol. [Acyl-carrier-protein] acetyltransferase, encoded by 2042045_._3_._peg_._681.
- CoA + H+ + Octodecanoyl-ACP <-> strcoa + ACP in the cytosol. stearyl-ACP:[acyl-carrier-protein] transferase (EC 2.3.1.3), encoded by 2042045_._3_._peg_._681.
- CoA + 2 H+ + 13-methyl-tetra-decanoyl-ACP <-> fa3coa + ACP in the cytosol. 13-methyl-tetra-decanoyl-ACP:[acyl-carrier-protein] transferase (EC 2.3.1.0), encoded by 2042045_._3_._peg_._681.
- 2-Methylbutyryl-CoA + ACP <-> CoA + H+ + 2-methylbutyryl-ACP in the cytosol. 2-methylbutanoyl-CoA:[acyl-carrier-protein] transferase (EC 2.3.1.0), encoded by 2042045_._3_._peg_._681.
- Malonyl-acyl-carrierprotein- + 2-methylbutyryl-ACP -> CO2 + ACP + 4-methyl-3-oxo-hexanoyl-ACP in the cytosol. 4-methyl-3-oxo-hexanoyl-ACP:malonyl-[acyl-carrier-protein] C-acyltransferase (decarboxylating) (EC 2.3.1.0), encoded by (2042045_._3_._peg_._683 or 2042045_._3_._peg_._985) and 2042045_._3_._peg_._679.
- Isobutyryl-CoA + ACP <-> CoA + H+ + isobutyryl-ACP in the cytosol. 2-methylpropionyl-CoA:[acyl-carrier-protein] transferase (EC 2.3.1.0), encoded by 2042045_._3_._peg_._681.
- Malonyl-acyl-carrierprotein- + isobutyryl-ACP -> CO2 + ACP + 4-methyl-3-oxo-pentanoyl-ACP in the cytosol. 2-methylpropionyl-ACP:malonyl-[acyl-carrier-protein] C-acyltransferase (decarboxylating) (EC 2.3.1.0), encoded by (2042045_._3_._peg_._683 or 2042045_._3_._peg_._985) and 2042045_._3_._peg_._679.
- CoA + 2 H+ + 14-methyl-hexa-decanoyl-ACP <-> fa12coa + ACP in the cytosol. 14-methyl-hexa-decanoyl-ACP:[acyl-carrier-protein] transferase (EC 2.3.1.0), encoded by 2042045_._3_._peg_._681.
- fa12coa + 1-anteisoheptadecanoyl-sn-glycerol 3-phosphate -> CoA + H+ + 1,2-dianteisoheptadecanoyl-sn-glycerol 3-phosphate in the cytosol. anteisoheptadecanoyl-1-acylglycerol-3-phosphate O-acyltransferase (EC 2.3.1.51), no gene assigned.
- ATP + 1,2-Dianteisoheptadecanoyl-sn-glycerol <-> ADP + 1,2-dianteisoheptadecanoyl-sn-glycerol 3-phosphate in the cytosol. anteisoheptadecanoyl-Diacylglycerol kinase (EC 2.7.1.107), encoded by 2042045_._3_._peg_._802.
- CTP + 1,2-dianteisoheptadecanoyl-sn-glycerol 3-phosphate <-> PPi + H+ + CDP-1,2-dianteisoheptadecanoylglycerol in the cytosol. anteisoheptadecanoyl-phosphatidate cytidylyltransferase (EC 2.7.7.41), encoded by 2042045_._3_._peg_._573.
- Glycerol-3-phosphate + CDP-1,2-dianteisoheptadecanoylglycerol <-> CMP + Dianteisoheptadecanoylphosphatidylglycerophosphate in the cytosol. anteisoheptadecanoyl-CDPdiacylglycerol:sn-glycerol-3-phosphate 3-phosphatidyltransferase (EC 2.7.8.5), encoded by 2042045_._3_._peg_._1023.
- H2O + Dianteisoheptadecanoylphosphatidylglycerophosphate -> Phosphate + H+ + Dianteisoheptadecanoylphosphatidylglycerol in the cytosol. anteisoheptadecanoyl-Phosphatidylglycerophosphate phosphohydrolase (EC 3.1.3.27), no gene assigned.
- 2 Dianteisoheptadecanoylphosphatidylglycerol -> Glycerol + Anteisoheptadecanoylcardiolipin (B. subtilis) in the cytosol. anteisoheptadecanoyl-cardiolipin synthase, no gene assigned.
- H2O + Glycerophosphoglycerol <-> H+ + Glycerol-3-phosphate + Glycerol in the cytosol. Glycerophosphodiester phosphodiesterase (Glycerophosphoglycerol) (EC 3.1.4.46), encoded by 2042045_._3_._peg_._1592 or 2042045_._3_._peg_._208.
- Glycerol-3-phosphate + CDP-1,2-diisopentadecanoylglycerol <-> CMP + Diisopentadecanoylphosphatidylglycerophosphate in the cytosol. isopentadecanoyl-CDPdiacylglycerol:sn-glycerol-3-phosphate 3-phosphatidyltransferase (EC 2.7.8.5), encoded by 2042045_._3_._peg_._1023.
- Glycerol-3-phosphate + CDP-1,2-dianteisopentadecanoylglycerol <-> CMP + Dianteisopentadecanoylphosphatidylglycerophosphate in the cytosol. anteisopentadecanoyl-CDPdiacylglycerol:sn-glycerol-3-phosphate 3-phosphatidyltransferase (EC 2.7.8.5), encoded by 2042045_._3_._peg_._1023.
- Glycerol-3-phosphate + CDP-1,2-dihexadecanoylglycerol <-> CMP + Phosphatidylglycerophosphate dihexadecanoyl in the cytosol. Phosphatidylglycerol synthase (n-C16:0) (EC 2.7.8.5), encoded by 2042045_._3_._peg_._1023.
- Glycerol-3-phosphate + CDP-1,2-dioctadec-11-enoylglycerol <-> CMP + Phosphatidylglycerophosphate dioctadec-11-enoyl in the cytosol. Phosphatidylglycerol synthase (n-C18:1) (EC 2.7.8.5), encoded by 2042045_._3_._peg_._1023.
- Glycerol-3-phosphate + CDP-1,2-diisohexadecanoylglycerol <-> CMP + Diisohexadecanoylphosphatidylglycerophosphate in the cytosol. isohexadecanoyl-CDPdiacylglycerol:sn-glycerol-3-phosphate 3-phosphatidyltransferase (EC 2.7.8.5), encoded by 2042045_._3_._peg_._1023.
- Glycerol-3-phosphate + Menaquinone 8 -> Glycerone-phosphate + Menaquinol 8 in the cytosol. glycerol-3-phosphate dehydrogenase (menaquinone-8) (EC 1.1.99.5), encoded by 2042045_._3_._peg_._331.
- H2O + Glycerone-phosphate -> Phosphate + Glycerone in the cytosol. Glycerone phosphate phosphohydrolase (alkaline optimum) (EC 3.1.3.1, 3.1.3.2), encoded by 2042045_._3_._peg_._737.
- Glycerol-3-phosphate + CDP-1,2-dioctadecanoylglycerol <-> CMP + Phosphatidylglycerophosphate dioctadecanoyl in the cytosol. Phosphatidylglycerol synthase (n-C18:0) (EC 2.7.8.5), encoded by 2042045_._3_._peg_._1023.
- Glycerol-3-phosphate + CDP-1,2-ditetradec-7-enoylglycerol <-> CMP + Phosphatidylglycerophosphate ditetradec-7-enoyl in the cytosol. Phosphatidylglycerol synthase (n-C14:1) (EC 2.7.8.5), encoded by 2042045_._3_._peg_._1023.
- Glycerol-3-phosphate + CDP-1,2-ditetradecanoylglycerol <-> CMP + Phosphatidylglycerophosphate ditetradecanoyl in the cytosol. Phosphatidylglycerol synthase (n-C14:0) (EC 2.7.8.5), encoded by 2042045_._3_._peg_._1023.
- Glycerol-3-phosphate + CDP-1,2-diisoheptadecanoylglycerol <-> CMP + Diisoheptadecanoylphosphatidylglycerophosphate in the cytosol. isoheptadecanoyl-CDPdiacylglycerol:sn-glycerol-3-phosphate 3-phosphatidyltransferase (EC 2.7.8.5), encoded by 2042045_._3_._peg_._1023.
- H2O + Diisoheptadecanoylphosphatidylglycerophosphate -> Phosphate + H+ + Diisoheptadecanoylphosphatidylglycerol in the cytosol. isoheptadecanoyl-Phosphatidylglycerophosphate phosphohydrolase (EC 3.1.3.27), no gene assigned.
- 2 Diisoheptadecanoylphosphatidylglycerol -> Glycerol + Isoheptadecanoylcardiolipin (B. subtilis) in the cytosol. isoheptadecanoyl-cardiolipin synthase, no gene assigned.
- Glycerol-3-phosphate + CDP-1,2-diisotetradecanoylglycerol <-> CMP + Diisotetradecanoylphosphatidylglycerophosphate in the cytosol. isotetradecanoyl-CDPdiacylglycerol:sn-glycerol-3-phosphate 3-phosphatidyltransferase (EC 2.7.8.5), encoded by 2042045_._3_._peg_._1023.
- Glycerol-3-phosphate + CDP-1,2-didodecanoylglycerol <-> CMP + Phosphatidylglycerophosphate didodecanoyl in the cytosol. Phosphatidylglycerol synthase (n-C12:0) (EC 2.7.8.5), encoded by 2042045_._3_._peg_._1023.
- Glycerol-3-phosphate + CDP-1,2-dihexadec-9-enoylglycerol <-> CMP + Phosphatidylglycerophosphate dihexadec-9-enoyl in the cytosol. Phosphatidylglycerol synthase (n-C16:1) (EC 2.7.8.5), encoded by 2042045_._3_._peg_._1023.
- Glycerol-3-phosphate + fa12coa -> CoA + 1-anteisoheptadecanoyl-sn-glycerol 3-phosphate in the cytosol. anteisoheptadecanoyl-glycerol-3-phosphate O-acyltransferase (EC 2.3.1.15), no gene assigned.
- 2 H+ + Glycerol-3-phosphate + ocdca -> H2O + 2-octadecanoyl-sn-glycerol 3-phosphate in the cytosol. Lysophospholipase L2 (2-acylglycerophosphotidate, n-C18:0) (EC 3.1.1.5), no gene assigned.
- H+ + ocdca + 2-octadecanoyl-sn-glycerol 3-phosphate -> H2O + 1,2-dioctadecanoyl-sn-glycerol 3-phosphate in the cytosol. Phospholipase A1 (phosphatidate, n-C18:0) (periplasm) (EC 3.1.1.32), no gene assigned.
- CTP + 1,2-dioctadecanoyl-sn-glycerol 3-phosphate <-> PPi + H+ + CDP-1,2-dioctadecanoylglycerol in the cytosol. CDP-diacylglycerol synthetase (n-C18:0) (EC 2.7.7.41), encoded by 2042045_._3_._peg_._573.
- ATP + 1,2-Diacyl-sn-glycerol dioctadecanoyl <-> ADP + 1,2-dioctadecanoyl-sn-glycerol 3-phosphate in the cytosol. diacylglycerol kinase (n-C18:0) (EC 2.7.1.107), encoded by 2042045_._3_._peg_._802.
- Glycerol-3-phosphate + fa11coa -> CoA + 1-isoheptadecanoyl-sn-glycerol 3-phosphate in the cytosol. isoheptadecanoyl-glycerol-3-phosphate O-acyltransferase (EC 2.3.1.15), no gene assigned.
- fa11coa + 1-isoheptadecanoyl-sn-glycerol 3-phosphate -> CoA + H+ + 1,2-diisoheptadecanoyl-sn-glycerol 3-phosphate in the cytosol. isoheptadecanoyl-1-acylglycerol-3-phosphate O-acyltransferase (EC 2.3.1.51), no gene assigned.
- ATP + 1,2-Diisoheptadecanoyl-sn-glycerol <-> ADP + 1,2-diisoheptadecanoyl-sn-glycerol 3-phosphate in the cytosol. isoheptadecanoyl-Diacylglycerol kinase (EC 2.7.1.107), encoded by 2042045_._3_._peg_._802.
- CTP + 1,2-diisoheptadecanoyl-sn-glycerol 3-phosphate <-> PPi + H+ + CDP-1,2-diisoheptadecanoylglycerol in the cytosol. isoheptadecanoyl-phosphatidate cytidylyltransferase (EC 2.7.7.41), encoded by 2042045_._3_._peg_._573.
- L-Serine + CDP-1,2-diisoheptadecanoylglycerol -> CMP + 2 H+ + Diisoheptadecanoylphosphatidylserine in the cytosol. isoheptadecanoyl-CDPdiacylglycerol-serine O-phosphatidyltransferase (EC 2.7.8.8), no gene assigned.
- 2 H+ + Diisoheptadecanoylphosphatidylserine -> CO2 + Diisoheptadecanoylphosphatidylethanolamine in the cytosol. isoheptadecanoyl-phosphatidylserine decarboxylase (EC 4.1.1.65), no gene assigned.
- L-Serine + CDP-1,2-dianteisoheptadecanoylglycerol -> CMP + 2 H+ + Dianteisoheptadecanoylphosphatidylserine in the cytosol. anteisoheptadecanoyl-CDPdiacylglycerol-serine O-phosphatidyltransferase (EC 2.7.8.8), no gene assigned.
- 2 H+ + Dianteisoheptadecanoylphosphatidylserine -> CO2 + Dianteisoheptadecanoylphosphatidylethanolamine in the cytosol. anteisoheptadecanoyl-phosphatidylserine decarboxylase (EC 4.1.1.65), no gene assigned.
- CoA + 2 H+ + 12-methyl-tetra-decanoyl-ACP <-> fa4coa + ACP in the cytosol. 12-methyl-tetra-decanoyl-ACP:[acyl-carrier-protein] transferase (EC 2.3.1.0), encoded by 2042045_._3_._peg_._681.
- CoA + 2 H+ + 12-methyl-tridecanoyl-ACP <-> fa1coa + ACP in the cytosol. 12-methyl-tridecanoyl-ACP:[acyl-carrier-protein] transferase (EC 2.3.1.0), encoded by 2042045_._3_._peg_._681.
- CoA + 2 H+ + 15-methyl-hexa-decanoyl-ACP <-> fa11coa + ACP in the cytosol. 15-methyl-hexa-decanoyl-ACP:[acyl-carrier-protein] transferase (EC 2.3.1.0), encoded by 2042045_._3_._peg_._681.
- CoA + 2 H+ + 14-methyl-pentadecanoyl-ACP <-> fa6coa + ACP in the cytosol. 14-methyl-pentadecanoyl-ACP:[acyl-carrier-protein] transferase (EC 2.3.1.0), encoded by 2042045_._3_._peg_._681.
- Isovaleryl-CoA + ACP <-> CoA + H+ + isovaleryl-ACP in the cytosol. 3-methylbutanoyl-CoA:[acyl-carrier-protein] transferase (EC 2.3.1.0), encoded by 2042045_._3_._peg_._681.
- Malonyl-acyl-carrierprotein- + isovaleryl-ACP -> CO2 + ACP + 5-methyl-3-oxo-hexanoyl-ACP in the cytosol. 3-methylbutanoyl-ACP:malonyl-[acyl-carrier-protein] C-acyltransferase (decarboxylating) (EC 2.3.1.0), encoded by (2042045_._3_._peg_._683 or 2042045_._3_._peg_._985) and 2042045_._3_._peg_._679.
- NADPH + H+ + 5-methyl-3-oxo-hexanoyl-ACP -> NADP + 5-methyl-3-hydroxy-hexanoyl-ACP in the cytosol. 5-methyl-3-oxo-hexanoyl-ACP:NADP+ oxidoreductase (EC 1.1.1.0), no gene assigned.
- 5-methyl-3-hydroxy-hexanoyl-ACP -> H2O + 5-methyl-trans-hex-2-enoyl-ACP in the cytosol. 5-methyl-3-hydroxy-hexanoyl-ACP hydro-lyase (EC 4.2.1.0), no gene assigned.
- NADH + H+ + 5-methyl-trans-hex-2-enoyl-ACP -> NAD + 5-methyl-hexanoyl-ACP in the cytosol. 5-methyl-trans-hex-2-enoyl-ACP:NAD+ oxidoreductase (A-specific) (EC 1.3.1.0), encoded by 2042045_._3_._peg_._673.
- Malonyl-acyl-carrierprotein- + 5-methyl-hexanoyl-ACP -> CO2 + ACP + 7-methyl-3-oxo-octanoyl-ACP in the cytosol. 5-methyl-hexanoyl-ACP:malonyl-[acyl-carrier-protein] C-acyltransferase (decarboxylating) (EC 2.3.1.0), encoded by (2042045_._3_._peg_._683 or 2042045_._3_._peg_._985) and 2042045_._3_._peg_._679.
- NADPH + H+ + 7-methyl-3-oxo-octanoyl-ACP -> NADP + 7-methyl-3-hydroxy-octanoyl-ACP in the cytosol. 7-methyl-3-oxo-octanoyl-ACP:NADP+ oxidoreductase (EC 1.1.1.0), no gene assigned.
- 7-methyl-3-hydroxy-octanoyl-ACP -> H2O + 7-methyl-trans-oct-2-enoyl-ACP in the cytosol. 7-methyl-3-hydroxy-octanoyl-ACP hydro-lyase (EC 4.2.1.0), no gene assigned.
- NADH + H+ + 7-methyl-trans-oct-2-enoyl-ACP -> NAD + 7-methyl-octanoyl-ACP in the cytosol. 7-methyl-trans-oct-2-enoyl-ACP:NAD+ oxidoreductase (A-specific) (EC 1.3.1.0), encoded by 2042045_._3_._peg_._673.
- Malonyl-acyl-carrierprotein- + 7-methyl-octanoyl-ACP -> CO2 + ACP + 9-methyl-3-oxo-decanoyl-ACP in the cytosol. 7-methyl-octanoyl-ACP:malonyl-[acyl-carrier-protein] C-acyltransferase (decarboxylating) (EC 2.3.1.0), encoded by (2042045_._3_._peg_._683 or 2042045_._3_._peg_._985) and 2042045_._3_._peg_._679.
- NADPH + H+ + 9-methyl-3-oxo-decanoyl-ACP -> NADP + 9-methyl-3-hydroxy-decanoyl-ACP in the cytosol. 9-methyl-3-oxo-decanoyl-ACP:NADP+ oxidoreductase (EC 1.1.1.0), no gene assigned.
- 9-methyl-3-hydroxy-decanoyl-ACP -> H2O + 9-methyl-trans-dec-2-enoyl-ACP in the cytosol. 9-methyl-3-hydroxy-decanoyl-ACP hydro-lyase (EC 4.2.1.0), no gene assigned.
- NADH + H+ + 9-methyl-trans-dec-2-enoyl-ACP -> NAD + 9-methyl-decanoyl-ACP in the cytosol. 9-methyl-trans-dec-2-enoyl-ACP:NAD+ oxidoreductase (A-specific) (EC 1.3.1.0), encoded by 2042045_._3_._peg_._673.
- Malonyl-acyl-carrierprotein- + 9-methyl-decanoyl-ACP -> CO2 + ACP + 11-methyl-3-oxo-dodecanoyl-ACP in the cytosol. 9-methyl-decanoyl-ACP:malonyl-[acyl-carrier-protein] C-acyltransferase (decarboxylating) (EC 2.3.1.0), encoded by (2042045_._3_._peg_._683 or 2042045_._3_._peg_._985) and 2042045_._3_._peg_._679.
- NADPH + H+ + 11-methyl-3-oxo-dodecanoyl-ACP -> NADP + 11-methyl-3-hydroxy-dodecanoyl-ACP in the cytosol. 11-methyl-3-oxo-dodecanoyl-ACP:NADP+ oxidoreductase (EC 1.1.1.0), no gene assigned.
- 11-methyl-3-hydroxy-dodecanoyl-ACP -> H2O + 11-methyl-trans-dodec-2-enoyl-ACP in the cytosol. 11-methyl-3-hydroxy-dodecanoyl-ACP hydro-lyase (EC 4.2.1.0), no gene assigned.
- NADH + H+ + 11-methyl-trans-dodec-2-enoyl-ACP -> NAD + 11-methyl-dodecanoyl-ACP in the cytosol. 11-methyl-trans-dodec-2-enoyl-ACP:NAD+ oxidoreductase (A-specific) (EC 1.3.1.0), encoded by 2042045_._3_._peg_._673.
- Malonyl-acyl-carrierprotein- + 11-methyl-dodecanoyl-ACP -> CO2 + ACP + 13-methyl-3-oxo-tetra-decanoyl-ACP in the cytosol. 11-methyl-dodecanoyl-ACP:malonyl-[acyl-carrier-protein] C-acyltransferase (decarboxylating) (EC 2.3.1.0), encoded by (2042045_._3_._peg_._683 or 2042045_._3_._peg_._985) and 2042045_._3_._peg_._679.
- NADPH + H+ + 13-methyl-3-oxo-tetra-decanoyl-ACP -> NADP + 13-methyl-3-hydroxy-tetra-decanoyl-ACP in the cytosol. 13-methyl-3-oxo-tetra-decanoyl-ACP:NADP+ oxidoreductase (EC 1.1.1.0), no gene assigned.
- 13-methyl-3-hydroxy-tetra-decanoyl-ACP -> H2O + 13-methyl-trans-tetra-dec-2-enoyl-ACP in the cytosol. 13-methyl-3-hydroxy-tetra-decanoyl-ACP hydro-lyase (EC 4.2.1.0), no gene assigned.
- NADH + H+ + 13-methyl-trans-tetra-dec-2-enoyl-ACP -> NAD + 13-methyl-tetra-decanoyl-ACP in the cytosol. 13-methyl-trans-tetra-dec-2-enoyl-ACP:NAD+ oxidoreductase (A-specific) (EC 1.3.1.0), encoded by 2042045_._3_._peg_._673.
- Malonyl-acyl-carrierprotein- + 13-methyl-tetra-decanoyl-ACP -> CO2 + ACP + 15-methyl-3-oxo-hexa-decanoyl-ACP in the cytosol. 13-methyl-tetra-decanoyl-ACP:malonyl-[acyl-carrier-protein] C-acyltransferase (decarboxylating) (EC 2.3.1.0), encoded by (2042045_._3_._peg_._683 or 2042045_._3_._peg_._985) and 2042045_._3_._peg_._679.
- NADPH + H+ + 15-methyl-3-oxo-hexa-decanoyl-ACP -> NADP + 15-methyl-3-hydroxy-hexa-decanoyl-ACP in the cytosol. 15-methyl-3-oxo-hexa-decanoyl-ACP:NADP+ oxidoreductase (EC 1.1.1.0), no gene assigned.
- 15-methyl-3-hydroxy-hexa-decanoyl-ACP -> H2O + 15-methyl-trans-hexa-dec-2-enoyl-ACP in the cytosol. 15-methyl-3-hydroxy-hexa-decanoyl-ACP hydro-lyase (EC 4.2.1.0), no gene assigned.
- NADH + H+ + 15-methyl-trans-hexa-dec-2-enoyl-ACP -> NAD + 15-methyl-hexa-decanoyl-ACP in the cytosol. 15-methyl-trans-hexa-dec-2-enoyl-ACP:NAD+ oxidoreductase (A-specific) (EC 1.3.1.0), encoded by 2042045_._3_._peg_._673.
- NADPH + H+ + 4-methyl-3-oxo-hexanoyl-ACP -> NADP + 4-methyl-3-hydroxy-hexanoyl-ACP in the cytosol. 4-methyl-3-oxo-hexanoyl-ACP:NADP+ oxidoreductase (EC 1.1.1.0), no gene assigned.
- 4-methyl-3-hydroxy-hexanoyl-ACP -> H2O + 4-methyl-trans-hex-2-enoyl-ACP in the cytosol. 4-methyl-3-hydroxy-hexanoyl-ACP hydro-lyase (EC 4.2.1.0), no gene assigned.
- NADH + H+ + 4-methyl-trans-hex-2-enoyl-ACP -> NAD + 4-methyl-hexanoyl-ACP in the cytosol. 4-methyl-trans-hex-2-enoyl-ACP:NAD+ oxidoreductase (A-specific) (EC 1.3.1.0), encoded by 2042045_._3_._peg_._673.
- Malonyl-acyl-carrierprotein- + 4-methyl-hexanoyl-ACP -> CO2 + ACP + 6-methyl-3-oxo-octanoyl-ACP in the cytosol. 4-methyl-hexanoyl-ACP:malonyl-[acyl-carrier-protein] C-acyltransferase (decarboxylating) (EC 2.3.1.0), encoded by (2042045_._3_._peg_._683 or 2042045_._3_._peg_._985) and 2042045_._3_._peg_._679.
- NADPH + H+ + 6-methyl-3-oxo-octanoyl-ACP -> NADP + 6-methyl-3-hydroxy-octanoyl-ACP in the cytosol. 6-methyl-3-oxo-octanoyl-ACP:NADP+ oxidoreductase (EC 1.1.1.0), no gene assigned.
- 6-methyl-3-hydroxy-octanoyl-ACP -> H2O + 6-methyl-trans-oct-2-enoyl-ACP in the cytosol. 6-methyl-3-hydroxy-octanoyl-ACP hydro-lyase (EC 4.2.1.0), no gene assigned.
- NADH + H+ + 6-methyl-trans-oct-2-enoyl-ACP -> NAD + 6-methyl-octanoyl-ACP in the cytosol. 6-methyl-trans-oct-2-enoyl-ACP:NAD+ oxidoreductase (A-specific) (EC 1.3.1.0), encoded by 2042045_._3_._peg_._673.
- Malonyl-acyl-carrierprotein- + 6-methyl-octanoyl-ACP -> CO2 + ACP + 8-methyl-3-oxo-decanoyl-ACP in the cytosol. 6-methyl-octanoyl-ACP:malonyl-[acyl-carrier-protein] C-acyltransferase (decarboxylating) (EC 2.3.1.0), encoded by (2042045_._3_._peg_._683 or 2042045_._3_._peg_._985) and 2042045_._3_._peg_._679.
- NADPH + H+ + 8-methyl-3-oxo-decanoyl-ACP -> NADP + 8-methyl-3-hydroxy-decanoyl-ACP in the cytosol. 8-methyl-3-oxo-decanoyl-ACP:NADP+ oxidoreductase (EC 1.1.1.0), no gene assigned.
- 8-methyl-3-hydroxy-decanoyl-ACP -> H2O + 8-methyl-trans-dec-2-enoyl-ACP in the cytosol. 8-methyl-3-hydroxy-decanoyl-ACP hydro-lyase (EC 4.2.1.0), no gene assigned.
- NADH + H+ + 8-methyl-trans-dec-2-enoyl-ACP -> NAD + 8-methyl-decanoyl-ACP in the cytosol. 8-methyl-trans-dec-2-enoyl-ACP:NAD+ oxidoreductase (A-specific) (EC 1.3.1.0), encoded by 2042045_._3_._peg_._673.
- Malonyl-acyl-carrierprotein- + 8-methyl-decanoyl-ACP -> CO2 + ACP + 10-methyl-3-oxo-dodecanoyl-ACP in the cytosol. 8-methyl-decanoyl-ACP:malonyl-[acyl-carrier-protein] C-acyltransferase (decarboxylating) (EC 2.3.1.0), encoded by (2042045_._3_._peg_._683 or 2042045_._3_._peg_._985) and 2042045_._3_._peg_._679.
- NADPH + H+ + 10-methyl-3-oxo-dodecanoyl-ACP -> NADP + 10-methyl-3-hydroxy-dodecanoyl-ACP in the cytosol. 10-methyl-3-oxo-dodecanoyl-ACP:NADP+ oxidoreductase (EC 1.1.1.0), no gene assigned.
- 10-methyl-3-hydroxy-dodecanoyl-ACP -> H2O + 10-methyl-trans-dodec-2-enoyl-ACP in the cytosol. 10-methyl-3-hydroxy-dodecanoyl-ACP hydro-lyase (EC 4.2.1.0), no gene assigned.
- NADH + H+ + 10-methyl-trans-dodec-2-enoyl-ACP -> NAD + 10-methyl-dodecanoyl-ACP in the cytosol. 10-methyl-trans-dodec-2-enoyl-ACP:NAD+ oxidoreductase (A-specific) (EC 1.3.1.0), encoded by 2042045_._3_._peg_._673.
- Malonyl-acyl-carrierprotein- + 10-methyl-dodecanoyl-ACP -> CO2 + ACP + 12-methyl-3-oxo-tetra-decanoyl-ACP in the cytosol. 10-methyl-dodecanoyl-ACP:malonyl-[acyl-carrier-protein] C-acyltransferase (decarboxylating) (EC 2.3.1.0), encoded by (2042045_._3_._peg_._683 or 2042045_._3_._peg_._985) and 2042045_._3_._peg_._679.
- NADPH + H+ + 12-methyl-3-oxo-tetra-decanoyl-ACP -> NADP + 12-methyl-3-hydroxy-tetra-decanoyl-ACP in the cytosol. 12-methyl-3-oxo-tetra-decanoyl-ACP:NADP+ oxidoreductase (EC 1.1.1.0), no gene assigned.
- 12-methyl-3-hydroxy-tetra-decanoyl-ACP -> H2O + 12-methyl-trans-tetra-dec-2-enoyl-ACP in the cytosol. 12-methyl-3-hydroxy-tetra-decanoyl-ACP hydro-lyase (EC 4.2.1.0), no gene assigned.
- NADH + H+ + 12-methyl-trans-tetra-dec-2-enoyl-ACP -> NAD + 12-methyl-tetra-decanoyl-ACP in the cytosol. 12-methyl-trans-tetra-dec-2-enoyl-ACP:NAD+ oxidoreductase (A-specific) (EC 1.3.1.0), encoded by 2042045_._3_._peg_._673.
- Malonyl-acyl-carrierprotein- + 12-methyl-tetra-decanoyl-ACP -> CO2 + ACP + 14-methyl-3-oxo-hexa-decanoyl-ACP in the cytosol. 12-methyl-tetra-decanoyl-ACP:malonyl-[acyl-carrier-protein] C-acyltransferase (decarboxylating) (EC 2.3.1.0), encoded by (2042045_._3_._peg_._683 or 2042045_._3_._peg_._985) and 2042045_._3_._peg_._679.
- NADPH + H+ + 14-methyl-3-oxo-hexa-decanoyl-ACP -> NADP + 14-methyl-3-hydroxy-hexa-decanoyl-ACP in the cytosol. 14-methyl-3-oxo-hexa-decanoyl-ACP:NADP+ oxidoreductase (EC 1.1.1.0), no gene assigned.
- 14-methyl-3-hydroxy-hexa-decanoyl-ACP -> H2O + 14-methyl-trans-hexa-dec-2-enoyl-ACP in the cytosol. 14-methyl-3-hydroxy-hexa-decanoyl-ACP hydro-lyase (EC 4.2.1.0), no gene assigned.
- NADH + H+ + 14-methyl-trans-hexa-dec-2-enoyl-ACP -> NAD + 14-methyl-hexa-decanoyl-ACP in the cytosol. 14-methyl-trans-hexa-dec-2-enoyl-ACP:NAD+ oxidoreductase (A-specific) (EC 1.3.1.0), encoded by 2042045_._3_._peg_._673.
- -> DNA replication in the cytosol. DNA replication, encoded by (2042045_._3_._peg_._1229 or 2042045_._3_._peg_._1980) and (2042045_._3_._peg_._1247 or 2042045_._3_._peg_._1975 or 2042045_._3_._peg_._791) and 2042045_._3_._peg_._1098 and 2042045_._3_._peg_._1103 and 2042045_._3_._peg_._1152 and 2042045_._3_._peg_._1153 and 2042045_._3_._peg_._1159 and 2042045_._3_._peg_._1180 and 2042045_._3_._peg_._1181 and 2042045_._3_._peg_._1222 and 2042045_._3_._peg_._1223 and 2042045_._3_._peg_._1226 and 2042045_._3_._peg_._1227 and 2042045_._3_._peg_._1269 and 2042045_._3_._peg_._1385 and 2042045_._3_._peg_._1770 and 2042045_._3_._peg_._1806 and 2042045_._3_._peg_._526 and 2042045_._3_._peg_._641.
- Succinylbenzoyl-CoA <-> CoA + 1-4-Dihydroxy-2-naphthoate in the cytosol. O-Succinylbenzoyl-CoA 1,4-dihydroxy-2-naphthoate-lyase (EC 4.1.3.36), encoded by 2042045_._3_._peg_._1898.
- ATP + H+ + ribose-5-phosphate <-> ADP + Ribose 1,5-bisphosphate in the cytosol. ATP:D-ribose-5-phosphate 1-phosphotransferase (EC 2.7.1.18), encoded by 2042045_._3_._peg_._550.
- CMP-N-acetylneuraminate + GT1a <-> CMP + H+ + GQ1 in the cytosol. rxn03463 (EC 2.4.99.8), encoded by 2042045_._3_._peg_._601.
- H2O + LACT <-> D-Glucose + Galactose in the cytosol. Lactose galactohydrolase (EC 3.2.1.108, 3.2.1.23), encoded by (2042045_._3_._peg_._116 or 2042045_._3_._peg_._923 or 2042045_._3_._peg_._925) or (2042045_._3_._peg_._116 or 2042045_._3_._peg_._923 or 2042045_._3_._peg_._925).
- D-Glucose <-> D-Fructose in the cytosol. D-glucose aldose-ketose-isomerase (EC 5.3.1.5), encoded by 2042045_._3_._peg_._671.
- ATP + D-Fructose <-> ADP + H+ + D-fructose-6-phosphate in the cytosol. ATP:D-fructose 6-phosphotransferase (EC 2.7.1.1, 2.7.1.4), encoded by 2042045_._3_._peg_._2106.